Metabolic pathways - Acinetobacter chinensis (part 4 of 7)
KEGG pathway achi01100
Organism: Acinetobacter chinensis (Prokaryotes > Bacteria > other Gammaproteobacteria > Acinetobacter)
The steps and any description are KEGG's general ones. This genome's genes are matched to them by orthology.

Ubiquinone biosynthesis, prokaryotes, chorismate (+ polyprenyl-PP) => ubiquinol (module M00117, partly present)
(8) 5-Methoxy-2-methyl-3-(all-trans-polyprenyl)benzene-1,4-diol <=> 3-Demethylubiquinol. 5-Methoxy-2-methyl-3-(all-trans-polyprenyl)benzene-1,4-diol + Reduced acceptor + Oxygen <=> 3-Demethylubiquinol + Acceptor + H2O (R12067, EC 1.14.99.60). Catalysed by 3-demethoxyubiquinol 3-hydroxylase: coq7 (CDG60_07475).
(9) 3-Demethylubiquinol <=> Ubiquinol. S-Adenosyl-L-methionine + 3-Demethylubiquinol <=> S-Adenosyl-L-homocysteine + Ubiquinol (R12657, EC 2.1.1.64). Catalysed by 2-polyprenyl-6-hydroxyphenyl methylase / 3-demethylubiquinone-9 3-methyltransferase: ubiG.

C5 isoprenoid biosynthesis, non-mevalonate pathway (module M00096, partly present)
(1) D-Glyceraldehyde 3-phosphate + Pyruvate <=> 1-Deoxy-D-xylulose 5-phosphate. Pyruvate + D-Glyceraldehyde 3-phosphate <=> 1-Deoxy-D-xylulose 5-phosphate + CO2 (R05636, EC 2.2.1.7). Catalysed by 1-deoxy-D-xylulose-5-phosphate synthase: CDG60_16150.
(2) 1-Deoxy-D-xylulose 5-phosphate <=> 2-C-Methyl-D-erythritol 4-phosphate. 2-C-Methyl-D-erythritol 4-phosphate + NADP+ <=> 1-Deoxy-D-xylulose 5-phosphate + NADPH + H+ (R05688, EC 1.1.1.267). Catalysed by 1-deoxy-D-xylulose-5-phosphate reductoisomerase: CDG60_10220.
(3) 2-C-Methyl-D-erythritol 4-phosphate <=> 4-(Cytidine 5'-diphospho)-2-C-methyl-D-erythritol. 2-C-Methyl-D-erythritol 4-phosphate + CTP <=> 4-(Cytidine 5'-diphospho)-2-C-methyl-D-erythritol + Diphosphate (R05633, EC 2.7.7.60). Catalysed by 2-C-methyl-D-erythritol 4-phosphate cytidylyltransferase: CDG60_08140.
(4) 4-(Cytidine 5'-diphospho)-2-C-methyl-D-erythritol <=> 2-Phospho-4-(cytidine 5'-diphospho)-2-C-methyl-D-erythritol. 4-(Cytidine 5'-diphospho)-2-C-methyl-D-erythritol + ATP <=> 2-Phospho-4-(cytidine 5'-diphospho)-2-C-methyl-D-erythritol + ADP (R05634, EC 2.7.1.148). Catalysed by 4-diphosphocytidyl-2-C-methyl-D-erythritol kinase: CDG60_05440.
(5) 2-Phospho-4-(cytidine 5'-diphospho)-2-C-methyl-D-erythritol <=> 2-C-Methyl-D-erythritol 2,4-cyclodiphosphate. 2-Phospho-4-(cytidine 5'-diphospho)-2-C-methyl-D-erythritol <=> 2-C-Methyl-D-erythritol 2,4-cyclodiphosphate + CMP (R05637, EC 4.6.1.12). Catalysed by 2-C-methyl-D-erythritol 2,4-cyclodiphosphate synthase: CDG60_08165.
(6) 2-C-Methyl-D-erythritol 2,4-cyclodiphosphate <=> 1-Hydroxy-2-methyl-2-butenyl 4-diphosphate. 2-C-Methyl-D-erythritol 2,4-cyclodiphosphate + 2 Reduced ferredoxin <=> 1-Hydroxy-2-methyl-2-butenyl 4-diphosphate + H2O + 2 Oxidized ferredoxin (R08689, EC 1.17.7.1). Catalysed by (E)-4-hydroxy-3-methylbut-2-enyl-diphosphate synthase: CDG60_15150. Alternatively: 1-Hydroxy-2-methyl-2-butenyl 4-diphosphate + H2O + Oxidized flavodoxin <=> 2-C-Methyl-D-erythritol 2,4-cyclodiphosphate + Reduced flavodoxin (R10859, EC 1.17.7.3). Catalysed by (E)-4-hydroxy-3-methylbut-2-enyl-diphosphate synthase: CDG60_15150.
(7) 1-Hydroxy-2-methyl-2-butenyl 4-diphosphate <=> Isopentenyl diphosphate. 1-Hydroxy-2-methyl-2-butenyl 4-diphosphate + 2 Reduced ferredoxin + 2 H+ <=> Isopentenyl diphosphate + 2 Oxidized ferredoxin + H2O (R05884, EC 1.17.7.4). Catalysed by 4-hydroxy-3-methylbut-2-en-1-yl diphosphate reductase: CDG60_16540.
(8) Isopentenyl diphosphate <=> Dimethylallyl diphosphate. Reaction R01123. No gene is listed for this step.

Pentose phosphate pathway (Pentose phosphate cycle) (module M00004, partly present)
(1) beta-D-Glucose 6-phosphate <=> D-Glucono-1,5-lactone 6-phosphate. Reaction R02736 or R10907. No gene is listed for this step.
(2) D-Glucono-1,5-lactone 6-phosphate <=> 6-Phospho-D-gluconate. Reaction R02035. No gene is listed for this step.
(3) 6-Phospho-D-gluconate <=> D-Ribulose 5-phosphate. Reaction R01528 or R10221. No gene is listed for this step.
(4) D-Ribulose 5-phosphate <=> D-Xylulose 5-phosphate. Reaction R01529 (CDG60_04420), as in step 4 of module M00007.
(5) From the product of step 3: D-Ribulose 5-phosphate <=> D-Ribose 5-phosphate. Reaction R01056 (rpiA), as in step 5 of module M00007.
(6) D-Ribose 5-phosphate + D-Xylulose 5-phosphate <=> Sedoheptulose 7-phosphate + D-Glyceraldehyde 3-phosphate. Reaction R01641 (tkt), as in step 3 of module M00007.
(7) Sedoheptulose 7-phosphate + D-Glyceraldehyde 3-phosphate <=> D-Erythrose 4-phosphate + D-Fructose 6-phosphate. Reaction R08575 (tal), as in step 2 of module M00007.
(8) D-Erythrose 4-phosphate + D-Xylulose 5-phosphate <=> D-Fructose 6-phosphate + D-Glyceraldehyde 3-phosphate. Reaction R01067 (tkt), as in step 1 of module M00007.
(9) D-Fructose 6-phosphate <=> alpha-D-Glucose 6-phosphate. alpha-D-Glucose 6-phosphate <=> D-Fructose 6-phosphate (R13199, EC 5.3.1.9). Catalysed by glucose-6-phosphate isomerase: CDG60_01145.
(10) alpha-D-Glucose 6-phosphate <=> beta-D-Glucose 6-phosphate (R02739, EC 5.3.1.9). Catalysed by glucose-6-phosphate isomerase: CDG60_01145.

Cobalamin biosynthesis, cobyrinate a,c-diamide => cobalamin (module M00122, partly present)
(1) Cob(II)yrinate a,c diamide <=> Adenosyl cobyrinate a,c diamide. 2 ATP + 2 Cob(II)yrinate a,c diamide + [Reduced NADPH---hemoprotein reductase] <=> 2 Triphosphate + 2 Adenosyl cobyrinate a,c diamide + [Oxidized NADPH---hemoprotein reductase] (R12184, EC 2.5.1.17). Catalysed by cob(I)alamin adenosyltransferase: CDG60_03970.
(2) Adenosyl cobyrinate a,c diamide <=> Adenosyl cobyrinate hexaamide. Reaction R05225. No gene is listed for this step.
(3) Adenosyl cobyrinate hexaamide <=> Adenosyl cobinamide. Reaction R07302. No gene is listed for this step.
(4) Adenosyl cobinamide <=> Adenosyl cobinamide phosphate. Adenosyl cobinamide + ATP <=> Adenosyl cobinamide phosphate + ADP (R05221, EC 2.7.1.156). Catalysed by adenosylcobinamide kinase / adenosylcobinamide-phosphate guanylyltransferase: CDG60_08900. Alternatively: Adenosyl cobinamide + GTP <=> Adenosyl cobinamide phosphate + GDP (R06558, EC 2.7.1.156). Catalysed by adenosylcobinamide kinase / adenosylcobinamide-phosphate guanylyltransferase: CDG60_08900.
(5) Adenosyl cobinamide phosphate <=> Adenosine-GDP-cobinamide. Adenosyl cobinamide phosphate + GTP <=> Adenosine-GDP-cobinamide + Diphosphate (R05222, EC 2.7.7.62). Catalysed by adenosylcobinamide kinase / adenosylcobinamide-phosphate guanylyltransferase: CDG60_08900.
(6) New starting compound: Dimethylbenzimidazole <=> N1-(5-Phospho-alpha-D-ribosyl)-5,6-dimethylbenzimidazole. Nicotinate D-ribonucleotide + Dimethylbenzimidazole <=> Nicotinate + N1-(5-Phospho-alpha-D-ribosyl)-5,6-dimethylbenzimidazole + H+ (R04148, EC 2.4.2.21). Catalysed by nicotinate-nucleotide--dimethylbenzimidazole phosphoribosyltransferase: cobT (CDG60_08905).
(7) N1-(5-Phospho-alpha-D-ribosyl)-5,6-dimethylbenzimidazole <=> alpha-Ribazole. N1-(5-Phospho-alpha-D-ribosyl)-5,6-dimethylbenzimidazole + H2O <=> alpha-Ribazole + Orthophosphate (R04594, EC 3.1.3.73). Catalysed by alpha-ribazole phosphatase: CDG60_08910.
(8) Adenosine-GDP-cobinamide + alpha-Ribazole <=> Cobamide coenzyme. Cobamide coenzyme + GMP <=> Adenosine-GDP-cobinamide + alpha-Ribazole (R05223, EC 2.7.8.26). Catalysed by adenosylcobinamide-GDP ribazoletransferase: CDG60_08915.

Trans-cinnamate degradation, trans-cinnamate => acetyl-CoA (module M00545, partly present)
(1) trans-Cinnamate <=> cis-3-(3-Carboxyethenyl)-3,5-cyclohexadiene-1,2-diol. trans-Cinnamate + Oxygen + NADH + H+ <=> cis-3-(3-Carboxyethenyl)-3,5-cyclohexadiene-1,2-diol + NAD+ (R06783, EC 1.14.12.19). Catalysed by 3-phenylpropionate/trans-cinnamate dioxygenase ferredoxin reductase component: CDG60_03015; 3-phenylpropionate/trans-cinnamate dioxygenase subunit alpha: CDG60_02990; 3-phenylpropionate/trans-cinnamate dioxygenase subunit beta: CDG60_02995; 3-phenylpropionate/trans-cinnamate dioxygenase ferredoxin component: CDG60_03000.
(2) cis-3-(3-Carboxyethenyl)-3,5-cyclohexadiene-1,2-diol <=> trans-2,3-Dihydroxycinnamate. cis-3-(3-Carboxyethenyl)-3,5-cyclohexadiene-1,2-diol + NAD+ <=> trans-2,3-Dihydroxycinnamate + NADH + H+ (R06785, EC 1.3.1.87). Catalysed by 2,3-dihydroxy-2,3-dihydrophenylpropionate dehydrogenase: CDG60_03005.
(3) From the substrate of step 1: trans-Cinnamate <=> trans-3-Hydroxycinnamate. Reaction R06781. No gene is listed for this step.
(4) trans-3-Hydroxycinnamate <=> trans-2,3-Dihydroxycinnamate. trans-3-Hydroxycinnamate + Oxygen + NADH + H+ <=> trans-2,3-Dihydroxycinnamate + H2O + NAD+ (R06787, EC 1.14.13.127). Catalysed by 3-(3-hydroxy-phenyl)propionate hydroxylase: CDG60_13435.
(5) trans-2,3-Dihydroxycinnamate <=> 2-Hydroxy-6-ketononatrienedioate. trans-2,3-Dihydroxycinnamate + Oxygen <=> 2-Hydroxy-6-ketononatrienedioate (R06788, EC 1.13.11.16). Catalysed by 2,3-dihydroxyphenylpropionate 1,2-dioxygenase: CDG60_03010.
(6) 2-Hydroxy-6-ketononatrienedioate <=> 2-Hydroxy-2,4-pentadienoate. Reaction R06789. No gene is listed for this step.
(7) 2-Hydroxy-2,4-pentadienoate <=> 4-Hydroxy-2-oxopentanoate. 2-Hydroxy-2,4-pentadienoate + H2O <=> 4-Hydroxy-2-oxopentanoate (R02601, EC 4.2.1.80). Catalysed by 2-keto-4-pentenoate hydratase: CDG60_02955.
(8) 4-Hydroxy-2-oxopentanoate <=> Acetaldehyde. Acetaldehyde + Pyruvate <=> 4-Hydroxy-2-oxopentanoate (R00750, EC 4.1.3.39). Catalysed by 4-hydroxy-2-oxovalerate/4-hydroxy-2-oxohexanoate aldolase: dmpG (CDG60_02965).
(9) Acetaldehyde <=> Acetyl-CoA. Acetaldehyde + CoA + NAD+ <=> Acetyl-CoA + NADH + H+ (R00228, EC 1.2.1.10). Catalysed by acetaldehyde/propanal dehydrogenase: CDG60_02960.

Formaldehyde assimilation, serine pathway (module M00346, partly present)
(1) Glycine <=> L-Serine. 5,10-Methylenetetrahydrofolate + Glycine + H2O <=> Tetrahydrofolate + L-Serine (R00945, EC 2.1.2.1). Catalysed by glycine hydroxymethyltransferase: CDG60_12120.
(2) L-Serine <=> Hydroxypyruvate. Reaction R00588. No gene is listed for this step.
(3) Hydroxypyruvate <=> D-Glycerate. D-Glycerate + NAD+ <=> Hydroxypyruvate + NADH + H+ (R01388, EC 1.1.1.29, 1.1.1.81). Catalysed by glycerate dehydrogenase: CDG60_02850; glyoxylate/hydroxypyruvate/2-ketogluconate reductase: CDG60_07810.
(4) D-Glycerate <=> 2-Phospho-D-glycerate. D-Glycerate + ATP <=> 2-Phospho-D-glycerate + ADP (R08572, EC 2.7.1.165). Catalysed by glycerate 2-kinase: CDG60_03280.
(5) 2-Phospho-D-glycerate <=> Phosphoenolpyruvate. Reaction R00658 (CDG60_08130), as in step 2 of module M00003.
(6) Phosphoenolpyruvate <=> Oxaloacetate. Reaction R00345 (CDG60_17795), as in step 3 of module M00173.
(7) Oxaloacetate <=> (S)-Malate. Reaction R00342 (CDG60_15480), as in step 10 of module M00009.
(8) (S)-Malate <=> L-Malyl-CoA. Reaction R01256. No gene is listed for this step.
(9) L-Malyl-CoA <=> Glyoxylate. Reaction R00473. No gene is listed for this step.
(10) Glyoxylate <=> Glycine. Reaction R00588. No gene is listed for this step.

De novo pyrimidine biosynthesis, glutamine (+ PRPP) => UMP (module M00051, partly present)
(1) L-Glutamine <=> Carbamoyl phosphate. 2 ATP + L-Glutamine + HCO3- + H2O <=> 2 ADP + Orthophosphate + L-Glutamate + Carbamoyl phosphate (R00575, EC 6.3.5.5). Catalysed by carbamoyl-phosphate synthase large subunit: CDG60_05740; carbamoyl-phosphate synthase small subunit: CDG60_05745.
(2) Carbamoyl phosphate <=> N-Carbamoyl-L-aspartate. Carbamoyl phosphate + L-Aspartate <=> Orthophosphate + N-Carbamoyl-L-aspartate (R01397, EC 2.1.3.2). Catalysed by aspartate carbamoyltransferase catalytic subunit: CDG60_10890.
(3) N-Carbamoyl-L-aspartate <=> (S)-Dihydroorotate. (S)-Dihydroorotate + H2O <=> N-Carbamoyl-L-aspartate (R01993, EC 3.5.2.3). Catalysed by dihydroorotase: CDG60_01210, CDG60_06240, CDG60_10885.
(4) (S)-Dihydroorotate <=> Orotate. (S)-Dihydroorotate + Quinone <=> Orotate + Hydroquinone (R01868, EC 1.3.5.2). Catalysed by dihydroorotate dehydrogenase: CDG60_07785.
(5) Orotate + 5-Phospho-alpha-D-ribose 1-diphosphate <=> Orotidine 5'-phosphate. Orotidine 5'-phosphate + Diphosphate <=> Orotate + 5-Phospho-alpha-D-ribose 1-diphosphate (R01870, EC 2.4.2.10). Catalysed by orotate phosphoribosyltransferase: CDG60_17410.
(6) Orotidine 5'-phosphate <=> UMP. Orotidine 5'-phosphate <=> UMP + CO2 (R00965, EC 4.1.1.23). Catalysed by orotidine-5'-phosphate decarboxylase: CDG60_08275.

Pyridoxal phosphate biosynthesis, erythrose-4P => pyridoxal-P (module M00124, partly present)
(1) D-Erythrose 4-phosphate <=> 4-Phospho-D-erythronate. Reaction R01825. No gene is listed for this step.
(2) 4-Phospho-D-erythronate <=> 2-Oxo-3-hydroxy-4-phosphobutanoate. 4-Phospho-D-erythronate + NAD+ <=> 2-Oxo-3-hydroxy-4-phosphobutanoate + NADH + H+ (R04210, EC 1.1.1.290). Catalysed by erythronate-4-phosphate dehydrogenase: CDG60_12565.
(3) 2-Oxo-3-hydroxy-4-phosphobutanoate <=> O-Phospho-4-hydroxy-L-threonine. O-Phospho-4-hydroxy-L-threonine + 2-Oxoglutarate <=> 2-Oxo-3-hydroxy-4-phosphobutanoate + L-Glutamate (R05085, EC 2.6.1.52). Catalysed by phosphoserine aminotransferase: CDG60_06530.
(4) O-Phospho-4-hydroxy-L-threonine <=> 2-Amino-3-oxo-4-phosphonooxybutyrate. O-Phospho-4-hydroxy-L-threonine + NAD+ <=> 2-Amino-3-oxo-4-phosphonooxybutyrate + NADH + H+ (R05681, EC 1.1.1.262). Catalysed by 4-hydroxythreonine-4-phosphate dehydrogenase: pdxA (CDG60_04190).
(5) 2-Amino-3-oxo-4-phosphonooxybutyrate <=> 3-Amino-2-oxopropyl phosphate. 2-Amino-3-oxo-4-phosphonooxybutyrate <=> 3-Amino-2-oxopropyl phosphate + CO2 (R07406, EC 1.1.1.262). Catalysed by 4-hydroxythreonine-4-phosphate dehydrogenase: pdxA.
(6) 3-Amino-2-oxopropyl phosphate <=> Pyridoxine phosphate. 3-Amino-2-oxopropyl phosphate + 1-Deoxy-D-xylulose 5-phosphate <=> Pyridoxine phosphate + Orthophosphate + 2 H2O (R05838, EC 2.6.99.2). Catalysed by pyridoxine 5-phosphate synthase: CDG60_06955.
(7) Pyridoxine phosphate <=> Pyridoxal phosphate. Pyridoxine phosphate + Oxygen <=> Hydrogen peroxide + Pyridoxal phosphate (R00278, EC 1.4.3.5). Catalysed by pyridoxamine 5'-phosphate oxidase: pdxH (CDG60_17310).

Thiamine biosynthesis, prokaryotes, AIR (+ DXP/glycine) => TMP/TPP (module M00895, partly present)
(1) Sulfur-carrier protein <=> Adenylyl-[sulfur-carrier protein]. Reaction R07459. No gene is listed for this step.
(2) Adenylyl-[sulfur-carrier protein] <=> Thiocarboxy-[sulfur-carrier protein]. Reaction R07461. No gene is listed for this step.
(3) New starting compound: Glycine <=> Iminoglycine. Glycine + Oxygen <=> Iminoglycine + Hydrogen peroxide (R07463, EC 1.4.3.19). Catalysed by glycine oxidase: thiO (CDG60_14615).
(4) 1-Deoxy-D-xylulose 5-phosphate + Iminoglycine + Thiocarboxy-[sulfur-carrier protein] <=> 2-[(2R,5Z)-2-Carboxy-4-methylthiazol-5(2H)-ylidene]ethyl phosphate. 1-Deoxy-D-xylulose 5-phosphate + Iminoglycine + Thiocarboxy-[sulfur-carrier protein] <=> 2-[(2R,5Z)-2-Carboxy-4-methylthiazol-5(2H)-ylidene]ethyl phosphate + Sulfur-carrier protein + 2 H2O (R10247, EC 2.8.1.10). Catalysed by thiazole synthase: CDG60_07720.
(5) 2-[(2R,5Z)-2-Carboxy-4-methylthiazol-5(2H)-ylidene]ethyl phosphate <=> 2-(2-Carboxy-4-methylthiazol-5-yl)ethyl phosphate. Reaction R09977. No gene is listed for this step.
(6) New starting compound: Aminoimidazole ribotide <=> 4-Amino-2-methyl-5-(phosphooxymethyl)pyrimidine. Aminoimidazole ribotide + S-Adenosyl-L-methionine <=> 4-Amino-2-methyl-5-(phosphooxymethyl)pyrimidine + 5'-Deoxyadenosine + L-Methionine + Formate + CO (R03472, EC 4.1.99.17). Catalysed by phosphomethylpyrimidine synthase: thiC (CDG60_02100).
(7) 4-Amino-2-methyl-5-(phosphooxymethyl)pyrimidine <=> 4-Amino-5-hydroxymethyl-2-methylpyrimidine diphosphate. Reaction R04509 (CDG60_04470), as in step 3 of module M00899.
(8) 4-Amino-5-hydroxymethyl-2-methylpyrimidine diphosphate + 2-(2-Carboxy-4-methylthiazol-5-yl)ethyl phosphate <=> Thiamin monophosphate. 4-Amino-5-hydroxymethyl-2-methylpyrimidine diphosphate + 2-(2-Carboxy-4-methylthiazol-5-yl)ethyl phosphate <=> Thiamin monophosphate + Diphosphate + CO2 (R10712, EC 2.5.1.3). Catalysed by thiamine-phosphate pyrophosphorylase: CDG60_11675.
(9) Thiamin monophosphate <=> Thiamin diphosphate. ATP + Thiamin monophosphate <=> ADP + Thiamin diphosphate (R00617, EC 2.7.4.16). Catalysed by thiamine-monophosphate kinase: thiL (CDG60_01350).

UDP-MurNAc biosynthesis, Fru-6P => UDP-MurNAc (module M00995, partly present)
(1) D-Fructose 6-phosphate <=> D-Glucosamine 6-phosphate. L-Glutamine + D-Fructose 6-phosphate <=> L-Glutamate + D-Glucosamine 6-phosphate (R00768, EC 2.6.1.16). Catalysed by glutamine---fructose-6-phosphate transaminase (isomerizing): glmS (CDG60_01340).
(2) D-Glucosamine 6-phosphate <=> alpha-D-Glucosamine 1-phosphate. alpha-D-Glucosamine 1-phosphate <=> D-Glucosamine 6-phosphate (R02060, EC 5.4.2.10). Catalysed by phosphoglucosamine mutase: CDG60_17315.
(3) alpha-D-Glucosamine 1-phosphate <=> N-Acetyl-alpha-D-glucosamine 1-phosphate. Reaction R05332. No gene is listed for this step.
(4) N-Acetyl-alpha-D-glucosamine 1-phosphate <=> UDP-N-acetyl-alpha-D-glucosamine. Reaction R00416. No gene is listed for this step.
(5) UDP-N-acetyl-alpha-D-glucosamine <=> UDP-N-acetyl-3-(1-carboxyvinyl)-D-glucosamine. Phosphoenolpyruvate + UDP-N-acetyl-alpha-D-glucosamine <=> UDP-N-acetyl-3-(1-carboxyvinyl)-D-glucosamine + Orthophosphate (R00660, EC 2.5.1.7). Catalysed by UDP-N-acetylglucosamine 1-carboxyvinyltransferase: murA (CDG60_14810).
(6) UDP-N-acetyl-3-(1-carboxyvinyl)-D-glucosamine <=> UDP-N-acetylmuramate. UDP-N-acetylmuramate + NAD+ <=> UDP-N-acetyl-3-(1-carboxyvinyl)-D-glucosamine + NADH + H+ (R03191, EC 1.3.1.98). Catalysed by UDP-N-acetylmuramate dehydrogenase: CDG60_10810. Alternatively: UDP-N-acetylmuramate + NADP+ <=> UDP-N-acetyl-3-(1-carboxyvinyl)-D-glucosamine + NADPH + H+ (R03192, EC 1.3.1.98). Catalysed by UDP-N-acetylmuramate dehydrogenase: CDG60_10810.

NAD biosynthesis, aspartate => quinolinate => NAD (module M00115, partly present)
(1) L-Aspartate <=> Iminoaspartate. L-Aspartate + Oxygen <=> Iminoaspartate + Hydrogen peroxide (R00481, EC 1.4.3.16). Catalysed by L-aspartate oxidase: CDG60_06905.
(2) Iminoaspartate <=> Quinolinate. Quinolinate + 2 H2O + Orthophosphate <=> Iminoaspartate + Glycerone phosphate (R04292, EC 2.5.1.72). Catalysed by quinolinate synthase: nadA (CDG60_04075).
(3) Quinolinate <=> Nicotinate D-ribonucleotide. Nicotinate D-ribonucleotide + Diphosphate + CO2 <=> Quinolinate + 5-Phospho-alpha-D-ribose 1-diphosphate (R03348, EC 2.4.2.19). Catalysed by nicotinate-nucleotide pyrophosphorylase (carboxylating): CDG60_17775.
(4) Nicotinate D-ribonucleotide <=> Deamino-NAD+. Reaction R03005. No gene is listed for this step.
(5) Deamino-NAD+ <=> NAD+. ATP + Deamino-NAD+ + L-Glutamine + H2O <=> AMP + Diphosphate + NAD+ + L-Glutamate (R00257, EC 6.3.5.1). Catalysed by NAD+ synthase (glutamine-hydrolysing): CDG60_05545.

Pantothenate biosynthesis, valine/L-aspartate => pantothenate (module M00119, partly present)
(1) L-Valine <=> 3-Methyl-2-oxobutanoic acid. Reaction R01214 (CDG60_03760), as in step 5 of module M00019.
(2) 3-Methyl-2-oxobutanoic acid <=> 2-Dehydropantoate. 5,10-Methylenetetrahydrofolate + 3-Methyl-2-oxobutanoic acid + H2O <=> Tetrahydrofolate + 2-Dehydropantoate (R01226, EC 2.1.2.11). Catalysed by 3-methyl-2-oxobutanoate hydroxymethyltransferase: panB (CDG60_15100).
(3) 2-Dehydropantoate <=> (R)-Pantoate. Reaction R02472. No gene is listed for this step.
(4) New starting compound: L-Aspartate <=> beta-Alanine. L-Aspartate <=> beta-Alanine + CO2 (R00489, EC 4.1.1.11). Catalysed by aspartate 1-decarboxylase: CDG60_05400.
(5) (R)-Pantoate + beta-Alanine <=> Pantothenate. ATP + (R)-Pantoate + beta-Alanine <=> AMP + Diphosphate + Pantothenate (R02473, EC 6.3.2.1). Catalysed by pantoate--beta-alanine ligase: CDG60_15095.

Adenine ribonucleotide degradation, AMP => Urate (module M00958, partly present)
(1) AMP <=> IMP. Reaction R00181. No gene is listed for this step.
(2) IMP <=> Inosine. IMP + H2O <=> Inosine + Orthophosphate (R01126, EC 3.1.3.5, 3.1.3.-). Catalysed by 5'/3'-nucleotidase: surE (CDG60_07200); 5'-nucleotidase / UDP-sugar diphosphatase: CDG60_00840; GMP/IMP 5'-nucleotidase: CDG60_10160.
(3) From the substrate of step 1: AMP <=> Adenosine. AMP + H2O <=> Adenosine + Orthophosphate (R00183, EC 3.1.3.5). Catalysed by 5'/3'-nucleotidase: surE; 5'-nucleotidase / UDP-sugar diphosphatase: CDG60_00840.
(4) Adenosine <=> Inosine. Adenosine + H2O <=> Inosine + Ammonia (R01560, EC 3.5.4.4). Catalysed by purine-nucleoside/S-methyl-5'-thioadenosine phosphorylase / adenosine deaminase: pgeF (CDG60_05475).
(5) Inosine <=> Hypoxanthine. Inosine + Orthophosphate <=> Hypoxanthine + alpha-D-Ribose 1-phosphate (R01863, EC 2.4.2.1). Catalysed by purine-nucleoside/S-methyl-5'-thioadenosine phosphorylase / adenosine deaminase: pgeF; purine/pyrimidine-nucleoside phosphorylase: CDG60_02470, CDG60_07980.
(6) Hypoxanthine <=> Xanthine. Reaction R01768 or R01769. No gene is listed for this step.
(7) Xanthine <=> Urate. Reaction R02103 or R02107. No gene is listed for this step.

UDP-ManNAc3NAcA biosynthesis, UDP-GlcNAc => UDP-ManNAc3NAcA (module M01035, partly present)
(1) UDP-N-acetyl-alpha-D-glucosamine <=> UDP-N-acetyl-2-amino-2-deoxy-D-glucuronate. UDP-N-acetyl-alpha-D-glucosamine + 2 NAD+ + H2O <=> UDP-N-acetyl-2-amino-2-deoxy-D-glucuronate + 2 NADH + 2 H+ (R00421, EC 1.1.1.136). Catalysed by UDP-N-acetyl-D-glucosamine/UDP-N-acetyl-D-galactosamine dehydrogenase: tviB (CDG60_01070).
(2) UDP-N-acetyl-2-amino-2-deoxy-D-glucuronate <=> UDP-2-acetamido-2-deoxy-alpha-D-ribo-hex-3-uluronate. UDP-N-acetyl-2-amino-2-deoxy-D-glucuronate + NAD+ <=> UDP-2-acetamido-2-deoxy-alpha-D-ribo-hex-3-uluronate + NADH + H+ (R10140, EC 1.1.1.335). Catalysed by UDP-N-acetyl-2-amino-2-deoxyglucuronate dehydrogenase: CDG60_01075.
(3) UDP-2-acetamido-2-deoxy-alpha-D-ribo-hex-3-uluronate <=> UDP-2-acetamido-3-amino-2,3-dideoxy-alpha-D-glucuronate. UDP-2-acetamido-2-deoxy-alpha-D-ribo-hex-3-uluronate + L-Glutamate <=> UDP-2-acetamido-3-amino-2,3-dideoxy-alpha-D-glucuronate + 2-Oxoglutarate (R10141, EC 2.6.1.98). Catalysed by UDP-2-acetamido-2-deoxy-ribo-hexuluronate aminotransferase: CDG60_01085.
(4) UDP-2-acetamido-3-amino-2,3-dideoxy-alpha-D-glucuronate <=> UDP-2,3-diacetamido-2,3-dideoxy-alpha-D-glucuronate. Acetyl-CoA + UDP-2-acetamido-3-amino-2,3-dideoxy-alpha-D-glucuronate <=> CoA + UDP-2,3-diacetamido-2,3-dideoxy-alpha-D-glucuronate (R10100, EC 2.3.1.201). Catalysed by UDP-2-acetamido-3-amino-2,3-dideoxy-glucuronate N-acetyltransferase: CDG60_01080.
(5) UDP-2,3-diacetamido-2,3-dideoxy-alpha-D-glucuronate <=> UDP-2,3-diacetamido-2,3-dideoxy-alpha-D-mannuronate. Reaction R09600. No gene is listed for this step.

Tyrosine biosynthesis, chorismate => HPP => tyrosine (module M00025, partly present)
(1) Chorismate <=> Prephenate. Reaction R01715 (CDG60_11910), as in step 1 of module M00024.
(2) Prephenate <=> 3-(4-Hydroxyphenyl)pyruvate. Prephenate + NAD+ <=> 3-(4-Hydroxyphenyl)pyruvate + CO2 + NADH + H+ (R01728, EC 1.3.1.12). Catalysed by cyclohexadieny/prephenate dehydrogenase / 3-phosphoshikimate 1-carboxyvinyltransferase: CDG60_11905.
(3) 3-(4-Hydroxyphenyl)pyruvate <=> L-Tyrosine. L-Tyrosine + 2-Oxoglutarate <=> 3-(4-Hydroxyphenyl)pyruvate + L-Glutamate (R00734, EC 2.6.1.1, 2.6.1.57, 2.6.1.9). Catalysed by aspartate aminotransferase: CDG60_07000; histidinol-phosphate aminotransferase: CDG60_14790; aromatic-amino-acid transaminase: CDG60_09335.

Methionine degradation (module M00035, partly present)
(1) L-Methionine <=> S-Adenosyl-L-methionine. Orthophosphate + Diphosphate + S-Adenosyl-L-methionine <=> ATP + L-Methionine + H2O (R00177, EC 2.5.1.6). Catalysed by S-adenosylmethionine synthetase: CDG60_10610.
(2) S-Adenosyl-L-methionine <=> S-Adenosyl-L-homocysteine. S-Adenosyl-L-methionine + DNA cytosine <=> S-Adenosyl-L-homocysteine + 5-Methylcytosine in DNA (R04858, EC 2.1.1.37). Catalysed by DNA (cytosine-5)-methyltransferase 1: CDG60_14120.
(3) S-Adenosyl-L-homocysteine <=> L-Homocysteine. S-Adenosyl-L-homocysteine + H2O <=> Adenosine + L-Homocysteine (R00192, EC 3.13.2.1). Catalysed by adenosylhomocysteinase: CDG60_06115.
(4) L-Serine + L-Homocysteine <=> L-Cystathionine. Reaction R01290. No gene is listed for this step.

C1-unit interconversion, prokaryotes (module M00140, partly present)
(1) Tetrahydrofolate <=> 5,10-Methylenetetrahydrofolate. Reaction R00945 (CDG60_12120), as in step 1 of module M00346.
(2) 5,10-Methylenetetrahydrofolate <=> 5,10-Methenyltetrahydrofolate. 5,10-Methylenetetrahydrofolate + NADP+ <=> 5,10-Methenyltetrahydrofolate + NADPH (R01220, EC 1.5.1.5). Catalysed by methylenetetrahydrofolate dehydrogenase (NADP+) / methenyltetrahydrofolate cyclohydrolase: folD (CDG60_05820).
(3) 5,10-Methenyltetrahydrofolate <=> 10-Formyltetrahydrofolate. 5,10-Methenyltetrahydrofolate + H2O <=> 10-Formyltetrahydrofolate + H+ (R01655, EC 3.5.4.9). Catalysed by methylenetetrahydrofolate dehydrogenase (NADP+) / methenyltetrahydrofolate cyclohydrolase: folD.
(4) 10-Formyltetrahydrofolate <=> Tetrahydrofolate. Reaction R00943. No gene is listed for this step.

Assimilatory sulfate reduction, sulfate => H2S (module M00176, partly present)
(1) Sulfate <=> Adenylyl sulfate. ATP + Sulfate <=> Diphosphate + Adenylyl sulfate (R00529, EC 2.7.7.4). Catalysed by sulfate adenylyltransferase subunit 1: cysN (CDG60_13160); sulfate adenylyltransferase subunit 2: cysD (CDG60_13165).
(2) Adenylyl sulfate <=> 3'-Phosphoadenylyl sulfate. Reaction R00509. No gene is listed for this step.
(3) 3'-Phosphoadenylyl sulfate <=> Sulfite. Thioredoxin + 3'-Phosphoadenylyl sulfate <=> Thioredoxin disulfide + Sulfite + Adenosine 3',5'-bisphosphate (R02021, EC 1.8.4.8). Catalysed by phosphoadenosine phosphosulfate reductase: CDG60_13995.
(4) Sulfite <=> Hydrogen sulfide. Hydrogen sulfide + 3 NADP+ + 3 H2O <=> Sulfite + 3 NADPH + 3 H+ (R00858, EC 1.8.1.2). Catalysed by sulfite reductase (NADPH) flavoprotein alpha-component: CDG60_11475, CDG60_13535; sulfite reductase (NADPH) hemoprotein beta-component: CDG60_04325.

Isoleucine biosynthesis, pyruvate => 2-oxobutanoate (module M00535, partly present)
(1) Pyruvate <=> (R)-2-Methylmalate. Reaction R07399. No gene is listed for this step.
(2) (R)-2-Methylmalate <=> 2-Methylmaleate. (R)-2-Methylmalate <=> 2-Methylmaleate + H2O (R03896, EC 4.2.1.35). Catalysed by 3-isopropylmalate/(R)-2-methylmalate dehydratase large subunit: leuC; 3-isopropylmalate/(R)-2-methylmalate dehydratase small subunit: leuD.
(3) 2-Methylmaleate <=> D-erythro-3-Methylmalate. 2-Methylmaleate + H2O <=> D-erythro-3-Methylmalate (R03898, EC 4.2.1.35). Catalysed by 3-isopropylmalate/(R)-2-methylmalate dehydratase large subunit: leuC; 3-isopropylmalate/(R)-2-methylmalate dehydratase small subunit: leuD.
(4) D-erythro-3-Methylmalate <=> 2-Oxobutanoate. 2-Oxobutanoate + CO2 + NADH + H+ <=> D-erythro-3-Methylmalate + NAD+ (R00994, EC 1.1.1.85). Catalysed by 3-isopropylmalate dehydrogenase: leuB.

Fatty acid biosynthesis, initiation (module M00082, partly present)
(1) Acetyl-CoA <=> Malonyl-CoA. ATP + Acetyl-CoA + HCO3- <=> ADP + Orthophosphate + Malonyl-CoA (R00742, EC 6.4.1.2). Catalysed by acetyl-CoA carboxylase, biotin carboxylase subunit: accC (CDG60_08880); acetyl-CoA carboxylase carboxyl transferase subunit alpha: CDG60_14945; acetyl-CoA carboxylase carboxyl transferase subunit beta: CDG60_04030; acetyl-CoA carboxylase biotin carboxyl carrier protein: CDG60_08885.
(2) Malonyl-CoA <=> Malonyl-[acyl-carrier protein]. Malonyl-CoA + Acyl-carrier protein <=> CoA + Malonyl-[acyl-carrier protein] (R01626, EC 2.3.1.39). Catalysed by [acyl-carrier-protein] S-malonyltransferase: fabD (CDG60_04990), CDG60_14410.
(3) From the substrate of step 1: Acetyl-CoA <=> Acetyl-[acyl-carrier protein]. Reaction R01624. No gene is listed for this step.
(4) Acetyl-[acyl-carrier protein] + Malonyl-[acyl-carrier protein] <=> Acetoacetyl-[acp]. Reaction R04355 (CDG60_04525), as in step 1 of module M00083.

Guanine ribonucleotide degradation, GMP => Urate (module M00959, partly present)
(1) GMP <=> Guanosine. GMP + H2O <=> Guanosine + Orthophosphate (R01227, EC 3.1.3.5, 3.1.3.-). Catalysed by 5'/3'-nucleotidase: surE; 5'-nucleotidase / UDP-sugar diphosphatase: CDG60_00840; GMP/IMP 5'-nucleotidase: CDG60_10160.
(2) Guanosine <=> Guanine. Guanosine + Orthophosphate <=> Guanine + alpha-D-Ribose 1-phosphate (R02147, EC 2.4.2.1). Catalysed by purine-nucleoside/S-methyl-5'-thioadenosine phosphorylase / adenosine deaminase: pgeF; purine/pyrimidine-nucleoside phosphorylase: CDG60_02470, CDG60_07980.
(3) Guanine <=> Xanthine. Guanine + H2O <=> Xanthine + Ammonia (R01676, EC 3.5.4.3). Catalysed by guanine deaminase: CDG60_04940, guaD (CDG60_18065).
(4) Xanthine <=> Urate. Reaction R02103 or R02107. No gene is listed for this step.

C10-C20 isoprenoid biosynthesis, bacteria (module M00364, partly present)
(1) Dimethylallyl diphosphate + Isopentenyl diphosphate <=> Geranyl diphosphate. Dimethylallyl diphosphate + Isopentenyl diphosphate <=> Diphosphate + Geranyl diphosphate (R01658, EC 2.5.1.1). Catalysed by farnesyl diphosphate synthase: CDG60_13890.
(2) Geranyl diphosphate + Isopentenyl diphosphate <=> trans,trans-Farnesyl diphosphate. Geranyl diphosphate + Isopentenyl diphosphate <=> Diphosphate + trans,trans-Farnesyl diphosphate (R02003, EC 2.5.1.10). Catalysed by farnesyl diphosphate synthase: CDG60_13890.
(3) trans,trans-Farnesyl diphosphate + Isopentenyl diphosphate <=> Geranylgeranyl diphosphate. Reaction R02061. No gene is listed for this step.

Acylglycerol degradation (module M00098, partly present)
(1) Triacylglycerol <=> 1,2-Diacyl-sn-glycerol. Triacylglycerol + H2O <=> 1,2-Diacyl-sn-glycerol + Fatty acid (R02250, EC 3.1.1.3). Catalysed by triacylglycerol lipase: CDG60_16410, CDG60_16415.
(2) 1,2-Diacyl-sn-glycerol <=> 1-Acylglycerol. 1,2-Diacyl-sn-glycerol + H2O <=> 1-Acylglycerol + Fatty acid (R02687, EC 3.1.1.3). Catalysed by triacylglycerol lipase: CDG60_16410, CDG60_16415.
(3) 1-Acylglycerol <=> Glycerol. Reaction R01351. No gene is listed for this step.

UDP-Glc biosynthesis, Glc => UDP-Glc (module M00549, partly present)
(1) alpha-D-Glucose <=> alpha-D-Glucose 6-phosphate. Reaction R01786 or R02189. No gene is listed for this step.
